Degradation of aromatic compounds - Agreia sp. COWG
KEGG pathway agx01220
Organism: Agreia sp. COWG (Prokaryotes > Bacteria > Actinomycetota > Agreia)
Genes are placed on KEGG's reference pathway by orthology. The organism may not use every step.
Class: Pathway map

Reactions
Catechol => 2-Hydroxymuconate semialdehyde. Catechol + Oxygen <=> 2-Hydroxymuconate semialdehyde (R00816, EC 1.13.11.2). Catalysed by catechol 2,3-dioxygenase: AGREI_2714.
4-Methylcatechol => 2-Hydroxy-5-methyl-cis,cis-muconic semialdehyde. 4-Methylcatechol + Oxygen <=> 2-Hydroxy-5-methyl-cis,cis-muconic semialdehyde (R05295, EC 1.13.11.2). Catalysed by catechol 2,3-dioxygenase: AGREI_2714.
trans-Cinnamate => cis-3-(3-Carboxyethenyl)-3,5-cyclohexadiene-1,2-diol. trans-Cinnamate + Oxygen + NADH + H+ <=> cis-3-(3-Carboxyethenyl)-3,5-cyclohexadiene-1,2-diol + NAD+ (R06783, EC 1.14.12.19). Catalysed by 3-phenylpropionate/trans-cinnamate dioxygenase ferredoxin component: AGREI_1521.
Phthalate => cis-4,5-Dihydroxycyclohexa-1(6),2-diene-1,2-dicarboxylate. Phthalate + Oxygen + NADH + H+ <=> cis-4,5-Dihydroxycyclohexa-1(6),2-diene-1,2-dicarboxylate + NAD+ (R03630, EC 1.14.12.7). Catalysed by phthalate 4,5-dioxygenase reductase component: ophA (AGREI_3399).
2-Carboxy-2,5-dihydro-5-oxofuran-2-acetate => 2-Oxo-2,3-dihydrofuran-5-acetate. 2-Carboxy-2,5-dihydro-5-oxofuran-2-acetate <=> 2-Oxo-2,3-dihydrofuran-5-acetate + CO2 (R03470, EC 4.1.1.44). Catalysed by 4-carboxymuconolactone decarboxylase: AGREI_2030.
2,3-Dihydroxytoluene => 2-Hydroxy-6-keto-2,4-heptadienoate. 2,3-Dihydroxytoluene + Oxygen <=> 2-Hydroxy-6-keto-2,4-heptadienoate (R04089, EC 1.13.11.2). Catalysed by catechol 2,3-dioxygenase: AGREI_2714.
3-Vinylcatechol => 2-Hydroxy-6-oxoocta-2,4,7-trienoate. 3-Vinylcatechol + Oxygen <=> 2-Hydroxy-6-oxoocta-2,4,7-trienoate (R05404, EC 1.13.11.2). Catalysed by catechol 2,3-dioxygenase: AGREI_2714.
Phenylpropanoate => cis-3-(Carboxy-ethyl)-3,5-cyclo-hexadiene-1,2-diol. Phenylpropanoate + Oxygen + NADH + H+ <=> cis-3-(Carboxy-ethyl)-3,5-cyclo-hexadiene-1,2-diol + NAD+ (R06782, EC 1.14.12.19). Catalysed by 3-phenylpropionate/trans-cinnamate dioxygenase ferredoxin component: AGREI_1521.
1-Hydroxymethylnaphthalene => 1-Naphthaldehyde. 1-Hydroxymethylnaphthalene + NAD+ <=> 1-Naphthaldehyde + NADH + H+ (R06917, EC 1.1.1.1). Catalysed by alcohol dehydrogenase, propanol-preferring: AGREI_3117.
(2-Naphthyl)methanol => 2-Naphthaldehyde. (2-Naphthyl)methanol + NAD+ <=> 2-Naphthaldehyde + NADH + H+ (R06927, EC 1.1.1.1). Catalysed by alcohol dehydrogenase, propanol-preferring: AGREI_3117.
